AGORA2 Salmonella enterica subsp enterica serovar Typhimurium str STm10: Nitrogen metabolism
Organism: Salmonella enterica subsp enterica serovar Typhimurium str STm10
4 reactions and 4 genes.

- H2O + NAD+ + Ammonium <-> 2 H+ + Hydroxylamine + NADH in the cytosol. NADH:hydroxylamine oxidoreductase, encoded by B578_RS39105 or WP_000458775.1.
- NADH + 2 Nitric oxide + 2 O2 -> H+ + NAD+ + 2 Nitrate in the cytosol. nitric oxide dioxygenase (EC 1.14.12.17), encoded by 1218150.3.2644_88.peg.
- NADPH + 2 Nitric oxide + 2 O2 -> H+ + NADP+ + 2 Nitrate in the cytosol. nitric oxide dioxygenase (EC 1.14.12.17), encoded by 1218150.3.2644_88.peg.
- H2O + 2 H+ + (-)-Ureidoglycolate -> CO2 + glyoxylate + 2 Ammonium in the cytosol. Ureidoglycolate hydrolase (EC 3.5.3.19), encoded by B578_RS37575.